Soybean_GSMM (LucianaMartins26/DielModels): glycerol-3-phosphate to cytochrome bo oxidase electron transfer
Organism: an organism or community that the file does not name
3 reactions and 3 genes.
The model file names no subsystems; reactions are grouped by the subsystem or pathway that their identifiers have in BiGG, VMH, KEGG or MetaCyc, so a group may be only a fragment of its pathway.

reaction | equation | compartment | EC | gene rule | PMID
sn-glycerol 3-phosphate:ubiquinone-8 oxidoreductase | sn-glycerol 3-phosphate + ubiquinone-8 → ubiquinol-8 + dihydroxyacetone phosphate | cytosol | - | GN7V-48990 or GN7V-63767 or GN7V-53382 | -
sn-glycerol 3-phosphate:ubiquinone oxidoreductase | sn-glycerol 3-phosphate + an ubiquinone → dihydroxyacetone phosphate + an ubiquinol | cytosol | - | GN7V-48990 or GN7V-63767 or GN7V-53382 | -
sn-glycerol 3-phosphate:ubiquinone oxidoreductase | sn-glycerol 3-phosphate + an ubiquinone → dihydroxyacetone phosphate + an ubiquinol | cytosol | - | GN7V-63767 or GN7V-53382 or GN7V-48990 | -